Unassigned in Acinetobacter baumannii NIPH 67
Subsystem of AGORA2 Acinetobacter baumannii NIPH 67, a genome-scale metabolic model of Acinetobacter baumannii NIPH 67, version 2.01. It holds 5 reactions and 4 genes.

- ATP + H+ + Propionate => Propinol adenylate + Diphosphate in the cytosol. Propanoate:CoA ligase (AMP-forming) irreversible, encoded by F917_RS05090.
- Propinol adenylate + CoA <=> AMP + H+ + Propanoyl-CoA in the cytosol. Propinol Adenylate:Coa Ligase (AMP-Forming) Ec:6.2.1.17 Ec:6.2.1.1, encoded by F917_RS05090. MetaNetX MNXR5630.
- ATP + D-glycerate => 3-Phospho-D-glycerate + ADP + H+ in the cytosol. ATP:(R)-Glycerate 3-Phosphotransferase Ec:2.7.1.31, encoded by F917_RS08265. MetaNetX MNXR2756.
- Isocitrate + NADP+ <=> oxalatosuccinate(3-) + H+ + NADPH in the cytosol. Isocitrate:NADP+ Oxidoreductase (Decarboxylating) Ec:1.1.1.42, encoded by F917_RS08895 or F917_RS08905. KEGG R01899; MetaNetX MNXR105340.
- oxalatosuccinate(3-) + H+ => 2-Oxoglutarate + CO2 in the cytosol. Oxalosuccinate:NADP+ Oxidoreductase (Decarboxylating) Ec:1.1.1.42, encoded by F917_RS08895 or F917_RS08905. KEGG R00268; MetaNetX MNXR105305.